A KEGG organism pathway
Organism: Curtobacterium sp. C1 (Prokaryotes > Bacteria > Actinomycetota > Curtobacterium)
The steps and any description are KEGG's general ones. This genome's genes are matched to them by orthology.
Only part of this genome's gene assignments is listed here.

[Genes]
ligA (LQK89_04665): DNA ligase (NAD+) [K01972; EC 6.5.1.2]
dnaE (LQK89_06640): DNA polymerase III subunit alpha [K02337; EC 2.7.7.7]
dnaN (LQK89_00010): DNA polymerase III subunit beta [K02338; EC 2.7.7.7]
LQK89_06770: DNA polymerase III subunit delta [K02340; EC 2.7.7.7]
LQK89_04510: ATP-dependent helicase [K03657; EC 5.6.2.4]

This pathway is Mismatch repair - Curtobacterium sp. C1.
KEGG pathway curz03430
Class: Genetic Information Processing > Replication and repair
